Organism: Saccharomyces cerevisiae
Category: Metabolite Pathway / Metabolic

Description
The biosynthesis of cardiolipin (CL) begins in the endoplasmic reticulum. Glycerone phosphate interacts with an NADPH resulting in the release of NADP and glycerol 3-phosphate. Glycerol 3-phosphate reacts with glycerol-3-phosphate O-acyltransferase resulting in the release of 1-acyl-sn-glycerol 3-phosphate (lysophosphatidic acid or LysoPA). The resulting compound reacts with an acyl-CoA via lysophosphatidate acyltransferase, resulting in the release of a phosphatidic acid (PA or 1,2-diacyl-sn-glycerol 3-phosphate). Phosphatidic acid is transported to the mitochondrial outer membrane. Once in, it gets transported into the mitochondrial inner membrane. The phosphatidic acid reacts with cytidine triphosphate through a phosphatidate cytidyltransferase resulting in the release of a CDP-diacylglycerol (CDP-DG). The resulting compound reacts with a glycerol 3-phosphate through a CDP-diacylglycerol-glycerol-3-phosphate 3-phosphatidyltransferase resulting in the release of cytidine monophosphate and phosphatidylglycerophosphate (PGP). PGP reacts with phosphatidylglycerophosphatase GEP4 resulting in the release of phosphatidylglycerol (PG). PG reacts with a CDP-DG through a cardiolipin synthase resulting in the release of CL and cytidine monophosphate. Cardiolipin remodelling begins with the removal of an acyl chain to form 1-monolysocardiolipin (1-MLCL) via the lipase Cld1p. This is followed by the enzyme Taz1p transferring an acyl chain from a phospholipid (e.g. phosphatidylcholine) to reform cardiolipin.

Steps
1. Hydrogen Ion + Glycerone phosphate + NADPH => NADP + Glycerol 3-phosphate
2. (2E)-Hexadecenoyl-CoA + Glycerol 3-phosphate => Coenzyme A + 1-palmitoylglycerol 3-phosphate; catalysed by Glycerol-3-phosphate O-acyltransferase (GPT2, SCT1)
3. Palmityl-CoA + 1-palmitoylglycerol 3-phosphate => Coenzyme A + PA(14:1(11Z)/15:1(9Z)); catalysed by oleoyl-CoA: lysophosphatidate acyltransferase (LOA1, ALE1, TGL4, SLC1, TGL5)
4. Transport: PA(14:1(11Z)/15:1(9Z)) [Mitochondrial Outer Membrane] => PA(14:1(11Z)/15:1(9Z)) [Inner Membrane]; transporter: Ups1/Mdm35p heterodimer (UPS1, MDM35)
5. Transport: PA(14:1(11Z)/15:1(9Z)) [Endoplasmic Reticulum] => PA(14:1(11Z)/15:1(9Z)) [Mitochondrial Outer Membrane]; transporter: ERMES COMPLEX (MMM1, MDM12, MDM10, MDM34)
6. PA(14:1(11Z)/15:1(9Z)) + Cytidine triphosphate + Hydrogen Ion => CDP-DG(14:1(11Z)/15:1(9Z)) + Pyrophosphate; catalysed by Phosphatidate cytidylyltransferase (CDS1, TAM41); EC 2.7.7.41
7. CDP-DG(14:1(11Z)/15:1(9Z)) + Glycerol 3-phosphate => Cytidine monophosphate + PGP(16:0/16:0) + Hydrogen Ion; catalysed by CDP-diacylglycerol--glycerol-3-phosphate 3-phosphatidyltransferase (PGS1); EC 2.7.8.5
8. Water + PGP(16:0/16:0) => PG(16:0/16:0) + Phosphate; catalysed by Phosphatidylglycerophosphatase GEP4, mitochondrial (GEP4); EC 3.1.3.27
9. PG(16:0/16:0) + CDP-DG(16:0/23:1(9Z)) => Cytidine monophosphate + CL(14:1(11Z)/15:1(9Z)/16:0/23:1(9Z)) + Hydrogen Ion; catalysed by Cardiolipin synthase (CMP-forming) (CRD1); EC 2.7.8.41
10. CL(14:1(11Z)/15:1(9Z)/16:0/23:1(9Z)) => CL(14:1(11Z)/15:1(9Z)/16:0/23:1(9Z)) (the change is not specified)
11. CL(14:1(11Z)/15:1(9Z)/16:0/23:1(9Z)) => 1-MLCL(0:0/16:0/16:0/16:0); catalysed by lipase Cldp1 (CENPK1137D_3078)
12. 1-MLCL(0:0/16:0/16:0/16:0) => 2-MLCL(16:0/16:0/16:0/0:0)
13. 2-MLCL(16:0/16:0/16:0/0:0) => 2-MLCL(16:0/16:0/16:0/0:0) (the change is not specified)
14. 2-MLCL(16:0/16:0/16:0/0:0) => CL(14:1(11Z)/15:1(9Z)/16:0/23:1(9Z)); catalysed by transacylase Taz1p (CENPK1137D_1833)

Proteins
Glycerol-3-phosphate O-acyltransferase 2 (GPT2, P36148); Glycerol-3-phosphate O-acyltransferase 1 (SCT1, P32784); acyl-CoA:lyso-phospholipid acyltransferase (ALE1, Q08548); Probable 1-acyl-sn-glycerol-3-phosphate acyltransferase (SLC1, P33333); Lipase 4 (TGL4, P36165); Lysophosphatidic acid:oleoyl-CoA acyltransferase 1 (LOA1, Q06508); Lipase 5 (TGL5, Q12043); CDP-diacylglycerol--glycerol-3-phosphate 3-phosphatidyltransferase (PGS1, P25578); Phosphatidate cytidylyltransferase, mitochondrial (TAM41, P53230); Phosphatidylglycerophosphatase GEP4, mitochondrial (GEP4, P38812); Protein UPS1, mitochondrial (UPS1, Q05776); Mitochondrial distribution and morphology protein 34 (MDM34, P53083); Phosphatidate cytidylyltransferase (CDS1, P38221); Mitochondrial distribution and morphology protein 35 (MDM35, O60200); Maintenance of mitochondrial morphology protein 1 (MMM1, P41800); Mitochondrial distribution and morphology protein 10 (MDM10, P18409); Mitochondrial distribution and morphology protein 12 (MDM12, Q92328); Cardiolipin synthase (CMP-forming) (CRD1, Q07560); lipase Cldp1 (CENPK1137D_3078, N1P9W4); transacylase Taz1p (CENPK1137D_1833, N1NWI7)

Metabolites
(2E)-Hexadecenoyl-CoA; 1-MLCL(0:0/16:0/16:0/16:0); 1-palmitoylglycerol 3-phosphate; 2-MLCL(16:0/16:0/16:0/0:0); CDP-DG(14:1(11Z)/15:1(9Z)); CDP-DG(16:0/23:1(9Z)); CL(14:1(11Z)/15:1(9Z)/16:0/23:1(9Z)); Coenzyme A; Cytidine monophosphate; Cytidine triphosphate; Glycerol 3-phosphate; Glycerone phosphate; Hydrogen Ion; NADP; NADPH; PA(14:1(11Z)/15:1(9Z)); PG(16:0/16:0); PGP(16:0/16:0); Palmityl-CoA; Phosphate; Pyrophosphate; Water

References
PMID 8196651, PMID 7961476, PMID 15210723, PMID 7476212, PMID 8789261, PMID 9169874, PMID 11544256, PMID 8196765, PMID 24374639, PMID 7608137, PMID 1332308, PMID 8972579, PMID 8203164

Pathway: Cardiolipin Biosynthesis CL(14:1(11Z)/15:1(9Z)/16:0/23:1(9Z)) (SMP0009065, PW009923)